One carbon pool by folate in Gardnerella vaginalis
Subsystem of 2702.173 (emmamglass/ProbioticsAndWomensHealth), a genome-scale metabolic model of Gardnerella vaginalis. It holds 14 reactions and 9 genes.
The model file names no subsystems; reactions are grouped by the subsystem or pathway that their identifiers have in BiGG, VMH, KEGG or MetaCyc, so a group may be only a fragment of its pathway.
The model names genes by KEGG entries, such as lpil:LIP_0154. These are probably homologs, not this organism's own genes.

1. 5-Formyltetrahydrofolate Cyclo-Ligase (rxn32228_c), EC 6.3.3.2
   5-Formyltetrahydrofolate + ATP => 5-10-Methenyltetrahydrofolate + ADP + Phosphate  (cytosol)
   Genes: lpil:LIP_0154

2. Methenyltetrahydrofolate Cyclohydrolase (rxn35246_c), EC 3.5.4.9
   H+ + 10-Formyltetrahydrofolate <=> H2O + 5-10-Methenyltetrahydrofolate  (cytosol)
   Genes: gva:HMPREF0424_0600

3. Methylenetetrahydrofolate Dehydrogenase (Nadp+) (rxn32777_c), EC 1.5.1.5
   NADPH + 5-10-Methenyltetrahydrofolate <=> NADP + 5-10-Methylenetetrahydrofolate  (cytosol)
   Genes: gva:HMPREF0424_0600

4. 5-Methyltetrahydrofolate:Nad+ Oxidoreductase (rxn35346_c), EC 1.5.1.20
   NADH + H+ + 5-10-Methylenetetrahydrofolate <=> NAD + 5-Methyltetrahydrofolate  (cytosol)
   Genes: gva:HMPREF0424_0933

5. 5,10-methylenetetrahydrofolate reductase (FADH)-(NADP) (rxn31870_c), EC 1.5.1.20
   NADPH + H+ + 5-10-Methylenetetrahydrofolate <=> NADP + 5-Methyltetrahydrofolate  (cytosol)
   Genes: gva:HMPREF0424_0933

6. N2-Formyl-N1-(5-phospho-D-ribosyl)glycinamide formyltransferase (rxn35343_c), EC 2.1.2.2
   2 H+ + Tetrahydrofolate + N-Formyl-GAR <=> H2O + 5-10-Methenyltetrahydrofolate + GAR  (cytosol)
   Genes: gva:HMPREF0424_1029

7. 10-Formyltetrahydrofolate:L-methionyl-tRNA N-formyltransferase (rxn30128_c), EC 2.1.2.9
   L-Methionyl-tRNA + 10-Formyltetrahydrofolate <=> N-Formylmethionyl-tRNA + H+ + Tetrahydrofolate  (cytosol)
   Genes: tmr:Tmar_0918 or gva:HMPREF0424_0899 or thep:DYI95_004580

8. Formate--Tetrahydrofolate Ligase (rxn31923_c), EC 6.3.4.3
   ATP + Formate + Tetrahydrofolate <=> ADP + Phosphate + 10-Formyltetrahydrofolate  (cytosol)
   Genes: gva:HMPREF0424_1261

9. 5,6,7,8-Tetrahydrofolate:Nadp+ Oxidoreductase (rxn12649_c), EC 1.5.1.3
   Folate + 2 NADPH + 2 H+ <=> 2 NADP + Tetrahydrofolate  (cytosol)
   Genes: gva:HMPREF0424_0405

10. 5,6,7,8-tetrahydrofolate:NADP+ oxidoreductase (rxn30104_c), EC 1.5.1.3
   NADP + Tetrahydrofolate <=> NADPH + H+ + Dihydrofolate  (cytosol)
   Genes: gva:HMPREF0424_0405

11. Dihydrofolate:NAD+ oxidoreductase (rxn01601_c), EC 1.5.1.3
   NAD + Dihydrofolate <=> NADH + H+ + Folate  (cytosol)
   Genes: gva:HMPREF0424_0405

12. 5,6,7,8-Tetrahydrofolate:NAD+ oxidoreductase (rxn14120_c), EC 1.5.1.3
   2 NAD + Tetrahydrofolate <=> 2 NADH + 2 H+ + Folate  (cytosol)
   Genes: gva:HMPREF0424_0405

13. Dihydrofolate:NADP+ oxidoreductase (rxn01602_c), EC 1.5.1.3
   NADP + Dihydrofolate <=> NADPH + H+ + Folate  (cytosol)
   Genes: gva:HMPREF0424_0405

14. 5,6,7,8-Tetrahydrofolate:NAD+ oxidoreductase (rxn32434_c), EC 1.5.1.3
   NADH + H+ + Dihydrofolate <=> NAD + Tetrahydrofolate  (cytosol)
   Genes: gva:HMPREF0424_0405